UMP biosynthesis II in an organism that the file does not name
Subsystem of halo_metacycmodel_80 (Halo-GEM), a genome-scale metabolic model of an organism that the file does not name. It holds 5 reactions and 6 genes.

- (S)-dihydroorotate + H2O ⇌ N-carbamoyl-L-aspartate + H+ in the system. dihydroorotase;dihydrooratase (EC 3.5.2.3), encoded by g1968 or g3917.
- carbamoyl phosphate + L-aspartate ⇌ N-carbamoyl-L-aspartate + H+ + phosphate in the system. aspartate carbamoyltransferase;aspartate transcarbamylase (EC 2.1.3.2), encoded by g1968.
- 2 ATP + L-glutamine + hydrogencarbonate + H2O → 2 ADP + carbamoyl phosphate + L-glutamate + 2 H+ + phosphate in the system. carbamoyl phosphate synthase;carbamoyl-phosphate synthetase;carbamoyl phosphate synthetase;glutamine-dependent carbamoyl-phosphate synthase;carbamoyl-phosphate synthase (glutamine-hydrolysing) (EC 6.3.5.5), encoded by g1968 or g2282 or g2283.
- orotidine 5'-phosphate + H+ → CO2 + UMP in the system. orotidine-5'-phosphate decarboxylase;orotidine 5'-phosphate decarboxylase (EC 4.1.1.23), encoded by g3234.
- orotidine 5'-phosphate + diphosphate ⇌ orotate + 5-phospho-alpha-D-ribose 1-diphosphate in the system. orotate phosphoribosyltransferase (EC 2.4.2.10), encoded by g1872.

Genes: g1968, g3917, g2282, g2283, g3234, g1872